One subsystem of iPae_1146_medium (maxm4/paSAmcs), a genome-scale metabolic model of Pseudomonas aeruginosa PAO1: 8 reactions and 5 genes.

- NADP + 2-C-methyl-D-erythritol4-phosphate <-> H+ + NADPH + 1-deoxy-D-xylulose5-phosphate in the cytoplasm. 1-deoxy-D-xylulose 5-phosphate reductoisomerase (EC 1.1.1.267), encoded by dxr [PA3650].
- NADH + H+ + 2-C-methyl-D-erythritol2-4-cyclodiphosphate -> NAD + H2O + 1-Hydroxy-2-methyl-2-butenyl 4-diphosphate in the cytoplasm. 4-hydroxy-3-methylbut-2-en-1-yl diphosphate synthase (EC 1.17.7.1), encoded by gcpE [PA3803].
- NADH + H+ + 1-Hydroxy-2-methyl-2-butenyl 4-diphosphate -> NAD + H2O + DMAPP in the cytoplasm. 4-hydroxy-3-methylbut-2-enyl diphosphate reductase (EC 1.17.1.2), encoded by lytB [PA4557].
- DMAPP + Isopentenyldiphosphate <-> PPi + Geranyldiphosphate in the cytoplasm. dimethylallyltranstransferase (EC 2.5.1.29), encoded by ispA [PA4043].
- Isopentenyldiphosphate + Geranyldiphosphate -> PPi + Farnesyldiphosphate in the cytoplasm. geranyltranstransferase (EC 2.5.1.1, 2.5.1.10, 2.5.1.29), encoded by ispA [PA4043].
- 5 Isopentenyldiphosphate + Farnesyldiphosphate -> 5 PPi + Farnesylfarnesylgeraniol in the cytoplasm. Octaprenyl pyrophosphate synthase (EC 2.5.1.90), encoded by ispB [PA4569].
- Isopentenyldiphosphate + Farnesylfarnesylgeraniol -> PPi + Solanesyl diphosphate in the cytoplasm. Solanesyl diphosphate synthase (EC 2.5.1.84), encoded by ispB [PA4569].
- NADH + H+ + 1-Hydroxy-2-methyl-2-butenyl 4-diphosphate -> NAD + H2O + Isopentenyldiphosphate in the cytoplasm. 4-hydroxy-3-methylbut-2-enyl diphosphate reductase (EC 1.17.1.2), encoded by lytB [PA4557].

Genes: dxr, gcpE, lytB, ispA, ispB

Subsystem: Terpenoid biosynthesis